A KEGG organism pathway
Organism: Streptococcus pyogenes A20 (serotype M1) (Prokaryotes > Bacteria > Bacilli > Streptococcus) (part 3 of 4)
Derived from the reference map by orthology, which does not show that the pathway is active here.

Further reactions:
  Dihydrolipoylprotein <=> Enzyme N6-(dihydrolipoyl)lysine. Dihydrolipoylprotein + Lipoyl-carrier protein E2 <=> Glycine cleavage system H + Enzyme N6-(dihydrolipoyl)lysine (R12432, EC 2.3.1.204). Catalysed by lipoyl-[GcvH]:protein N-lipoyltransferase: A20_0970c.
  Hexadecanoic acid <=> Palmitoyl-CoA. ATP + Hexadecanoic acid + CoA <=> AMP + Palmitoyl-CoA + Diphosphate (R01280, EC 6.2.1.3). Catalysed by long-chain-fatty-acid---CoA ligase: A20_0478.
  D-Ribose 5-phosphate <=> 5-Phospho-alpha-D-ribose 1-diphosphate. ATP + D-Ribose 5-phosphate <=> AMP + 5-Phospho-alpha-D-ribose 1-diphosphate (R01049, EC 2.7.6.1). Catalysed by ribose-phosphate pyrophosphokinase: prs (A20_0051), prs2 (A20_0884c).
  2-Oxoadipate <=> Glutaryl-CoA. 2-Oxoadipate + CoA + NAD+ <=> Glutaryl-CoA + CO2 + NADH + H+ (R01933, EC 1.2.1.-). Catalysed by dihydrolipoyl dehydrogenase: lpdA.
  Malonyl-[acyl-carrier protein] + Hexadecanoyl-[acp] <=> 3-Oxostearoyl-[acp]. Hexadecanoyl-[acp] + Malonyl-[acyl-carrier protein] <=> 3-Oxostearoyl-[acp] + Acyl-carrier protein + CO2 (R07762, EC 2.3.1.179). Catalysed by 3-oxoacyl-[acyl-carrier-protein] synthase II: fabF.
  3-Oxostearoyl-[acp] <=> (3R)-3-Hydroxyoctadecanoyl-[acyl-carrier protein]. 3-Oxostearoyl-[acp] + NADPH + H+ <=> (3R)-3-Hydroxyoctadecanoyl-[acyl-carrier protein] + NADP+ (R07763, EC 1.1.1.100). Catalysed by 3-oxoacyl-[acyl-carrier protein] reductase: fabG2, fabG.
  (3R)-3-Hydroxyoctadecanoyl-[acyl-carrier protein] <=> (2E)-Octadecenoyl-[acp]. (3R)-3-Hydroxyoctadecanoyl-[acyl-carrier protein] <=> (2E)-Octadecenoyl-[acp] + H2O (R07764, EC 2.3.1.-, 4.2.1.-). Catalysed by 3-hydroxyacyl-[acyl-carrier-protein] dehydratase: fabZ.
  (2E)-Octadecenoyl-[acp] <=> Octadecanoyl-[acyl-carrier protein]. (2E)-Octadecenoyl-[acp] + NADH + H+ <=> Octadecanoyl-[acyl-carrier protein] + NAD+ (R07765, EC 1.3.1.9). Catalysed by enoyl-[acyl-carrier protein] reductase II: fabK.
  Octanoic acid <=> [Lipoyl-carrier protein E2]-N6-octanoyl-L-lysine. ATP + Octanoic acid + Lipoyl-carrier protein E2 <=> [Lipoyl-carrier protein E2]-N6-octanoyl-L-lysine + AMP + Diphosphate (R12429, EC 6.3.1.20). Catalysed by lipoate---protein ligase: A20_0799, lplA (A20_0964c).
  Retinol <=> Retinal. Retinol + NAD+ <=> Retinal + NADH + H+ (R02124, EC 1.1.1.1). Catalysed by alcohol dehydrogenase, propanol-preferring: adhA (A20_0073).
  CoA <=> Acyl-carrier protein. CoA + Apo-[acyl-carrier protein] <=> Adenosine 3',5'-bisphosphate + Acyl-carrier protein (R01625, EC 2.7.8.7). Catalysed by holo-[acyl-carrier protein] synthase: acpS (A20_1583c).
  Butanoyl-CoA <=> Acetoacetyl-CoA. Butanoyl-CoA + Acetoacetate <=> Butanoic acid + Acetoacetyl-CoA (R01365, EC 2.8.3.9). Catalysed by acetate CoA/acetoacetate CoA-transferase alpha subunit: atoD (A20_0169), atoD (A20_1388); acetate CoA/acetoacetate CoA-transferase beta subunit: ctfB (A20_0170), atoA (A20_1389).
  Acetoacetyl-CoA <=> Acetoacetate. Acetoacetyl-CoA + Acetate <=> Acetoacetate + Acetyl-CoA (R01359, EC 2.8.3.8). Catalysed by acetate CoA/acetoacetate CoA-transferase alpha subunit: atoD; acetate CoA/acetoacetate CoA-transferase beta subunit: ctfB, atoA.
  Propanoyl-CoA <=> Propanoyl phosphate. Propanoyl-CoA + Orthophosphate <=> Propanoyl phosphate + CoA (R00921, EC 2.3.1.8). Catalysed by phosphate acetyltransferase: pta.
  L-Glutamate <=> L-Glutamine. L-Glutamine + H2O <=> L-Glutamate + Ammonia (R00256, EC 6.3.5.5). Catalysed by carbamoyl-phosphate synthase large subunit: carB; carbamoyl-phosphate synthase small subunit: carA.
  L-Glutamate <=> D-Glutamate (R00260, EC 5.1.1.3). Catalysed by glutamate racemase: murI (A20_0351).
  Pyridoxine <=> Pyridoxine phosphate. ATP + Pyridoxine <=> ADP + Pyridoxine phosphate (R01909, EC 2.7.1.35). Catalysed by pyridoxine kinase: pdxK (A20_0959c), thiD (A20_1662c).
  Ammonia <=> Carbamoyl phosphate. ATP + Ammonia + HCO3- <=> ADP + Carbamoyl phosphate + H2O (R00150, EC 2.7.2.2). Catalysed by carbamate kinase: arcC (A20_1303c).
  Acetyl phosphate <=> Acetate. Acetyl phosphate + H2O <=> Acetate + Orthophosphate (R00317, EC 3.6.1.7). Catalysed by acylphosphatase: acyP (A20_0345c).
  Pyruvate <=> Acetyl-CoA. Pyruvate + CoA + NAD+ <=> Acetyl-CoA + CO2 + NADH + H+ (R00209, EC 1.2.1.104). Catalysed by pyruvate dehydrogenase E1 component subunit alpha: acoA (A20_0794); pyruvate dehydrogenase E1 component subunit beta: acoB (A20_0795); dihydrolipoyl dehydrogenase: lpdA; pyruvate dehydrogenase E2 component (dihydrolipoyllysine-residue acetyltransferase): acoC (A20_0796).
  Pyruvate <=> Acetyl-CoA. Acetyl-CoA + Formate <=> CoA + Pyruvate (R00212, EC 2.3.1.54). Catalysed by formate C-acetyltransferase: pflB (A20_1617).
  Pyruvate <=> (S)-Lactate. (S)-Lactate + NAD+ <=> Pyruvate + NADH + H+ (R00703, EC 1.1.1.27). Catalysed by L-lactate dehydrogenase: ldhA (A20_0911c).
  Pyruvate <=> (R)-Lactate. (R)-Lactate + NAD+ <=> Pyruvate + NADH + H+ (R00704, EC 1.1.1.28). Catalysed by D-lactate dehydrogenase: ldhD (A20_0927).
  Pyruvate <=> L-Cysteine. L-Cysteine + H2O <=> Hydrogen sulfide + Pyruvate + Ammonia (R00782, EC 4.4.1.13). Catalysed by cysteine-S-conjugate beta-lyase: metC.
  L-Cystine <=> Thiocysteine. L-Cystine + H2O <=> Pyruvate + Ammonia + Thiocysteine (R02408, EC 4.4.1.13). Catalysed by cysteine-S-conjugate beta-lyase: metC.
  D-Alanine <=> D-Alanyl-D-alanine. ATP + 2 D-Alanine <=> ADP + Orthophosphate + D-Alanyl-D-alanine (R01150, EC 6.3.2.4). Catalysed by D-alanine-D-alanine ligase: ddl (A20_1192c).
  D-Alanine <=> O-D-Alanyl-poly(ribitol phosphate). ATP + D-Alanine + Poly(ribitol phosphate) <=> AMP + Diphosphate + O-D-Alanyl-poly(ribitol phosphate) (R02718, EC 6.1.1.13). Catalysed by D-alanine--poly(phosphoribitol) ligase subunit 1: dltA (A20_1107c); D-alanine--poly(phosphoribitol) ligase subunit 2: dltC (A20_1105c).
  L-Cysteine + [Enzyme]-cysteine <=> [Enzyme]-S-sulfanylcysteine. [Enzyme]-cysteine + L-Cysteine <=> [Enzyme]-S-sulfanylcysteine + L-Alanine (R07460, EC 2.8.1.7). Catalysed by cysteine desulfurase: nifS1 (A20_0674), nifS2 (A20_0883c).
  Phosphoenolpyruvate <=> Pyruvate. Nucleoside triphosphate + Pyruvate <=> NDP + Phosphoenolpyruvate (R02320, EC 2.7.1.40). Catalysed by pyruvate kinase: pyk.
  Oxaloacetate <=> Pyruvate. Oxaloacetate + 2 Sodium cation <=> Pyruvate + CO2 + 2 Sodium cation (R12212, EC 7.2.4.2). Catalysed by oxaloacetate decarboxylase (Na+ extruding) subunit alpha: pycB (A20_0931), pycB (A20_0946); oxaloacetate decarboxylase (Na+ extruding) subunit gamma: A20_0932; carboxybiotin decarboxylase: gcdB (A20_0934), gcdB (A20_0940).
  2-Oxoglutarate <=> Succinyl-CoA. 2-Oxoglutarate + CoA + NAD+ <=> Succinyl-CoA + CO2 + NADH + H+ (R08549, EC 1.2.1.105). Catalysed by dihydrolipoyl dehydrogenase: lpdA.
  2-Hydroxy-6-oxoocta-2,4,7-trienoate <=> 3-Vinylcatechol. 3-Vinylcatechol + Oxygen <=> 2-Hydroxy-6-oxoocta-2,4,7-trienoate (R05404, EC 1.13.11.2). Catalysed by catechol 2,3-dioxygenase: A20_1832.
  2-Phenylacetamide <=> Phenylacetic acid. 2-Phenylacetamide + H2O <=> Phenylacetic acid + Ammonia (R02540, EC 3.5.1.4). Catalysed by amidase: amiC (A20_0747).
  GTP <=> Guanosine 3'-diphosphate 5'-triphosphate. ATP + GTP <=> AMP + Guanosine 3'-diphosphate 5'-triphosphate (R00429, EC 2.7.6.5). Catalysed by GTP diphosphokinase / guanosine-3',5'-bis(diphosphate) 3'-diphosphatase: relA (A20_1733c); GTP pyrophosphokinase: A20_0720, A20_0886.
  Guanosine 3',5'-bis(diphosphate) <=> GDP. Guanosine 3',5'-bis(diphosphate) + H2O <=> GDP + Diphosphate (R00336, EC 3.1.7.2). Catalysed by GTP diphosphokinase / guanosine-3',5'-bis(diphosphate) 3'-diphosphatase: relA.
  GDP <=> GTP. GTP + Pyruvate <=> GDP + Phosphoenolpyruvate (R00430, EC 2.7.1.40). Catalysed by pyruvate kinase: pyk.
  Guanine <=> GMP. GMP + Diphosphate <=> Guanine + 5-Phospho-alpha-D-ribose 1-diphosphate (R01229, EC 2.4.2.22, 2.4.2.8). Catalysed by hypoxanthine phosphoribosyltransferase: hpt (A20_0013); xanthine phosphoribosyltransferase: xpt (A20_0896).
  Xanthine <=> Xanthosine 5'-phosphate. Xanthosine 5'-phosphate + Diphosphate <=> Xanthine + 5-Phospho-alpha-D-ribose 1-diphosphate (R02142, EC 2.4.2.22, 2.4.2.8). Catalysed by hypoxanthine phosphoribosyltransferase: hpt; xanthine phosphoribosyltransferase: xpt.
  Xanthosine 5'-phosphate <=> Xanthosine. Xanthosine 5'-phosphate + H2O <=> Xanthosine + Orthophosphate (R02719, EC 3.1.3.5). Catalysed by 5'-nucleotidase: A20_0719c.
  Xanthosine <=> Xanthine. Xanthosine + Orthophosphate <=> Xanthine + alpha-D-Ribose 1-phosphate (R02297, EC 2.4.2.1). Catalysed by purine-nucleoside phosphorylase: punA; purine-nucleoside phosphorylase: deoD.
  dGTP <=> dGMP. dGTP + H2O <=> dGMP + Diphosphate (R01855, EC 3.6.1.-). Catalysed by XTP/dITP diphosphohydrolase: rdgB (A20_0352).
  Deoxyguanosine <=> dGMP. dGMP + H2O <=> Deoxyguanosine + Orthophosphate (R01968, EC 3.1.3.5). Catalysed by 5'-nucleotidase: A20_0719c.
  Deoxyguanosine <=> Guanine. Deoxyguanosine + Orthophosphate <=> Guanine + 2-Deoxy-D-ribose 1-phosphate (R01969, EC 2.4.2.1). Catalysed by purine-nucleoside phosphorylase: punA; purine-nucleoside phosphorylase: deoD.
  GTP <=> dGTP. GTP + Formate <=> dGTP + CO2 + H2O (R11633, EC 1.1.98.6). Catalysed by ribonucleoside-triphosphate reductase (formate): nrdD (A20_1838c).
  Dihydrofolate <=> Folate. Dihydrofolate + NAD+ <=> Folate + NADH + H+ (R02235, EC 1.5.1.3). Catalysed by dihydrofolate reductase: dhfR.
  Folate <=> Tetrahydrofolate. Tetrahydrofolate + 2 NAD+ <=> Folate + 2 NADH + 2 H+ (R00937, EC 1.5.1.3). Catalysed by dihydrofolate reductase: dhfR.
  Tetrahydrofolate <=> Folinic acid. Folinic acid + L-Glutamate <=> Tetrahydrofolate + N-Formyl-L-glutamate (R03189, EC 2.1.2.5). Catalysed by glutamate formiminotransferase / 5-formyltetrahydrofolate cyclo-ligase: ftcD.
  Folinic acid <=> 5,10-Methenyltetrahydrofolate. ATP + Folinic acid + H+ <=> ADP + Orthophosphate + 5,10-Methenyltetrahydrofolate (R02301, EC 6.3.3.2). Catalysed by glutamate formiminotransferase / 5-formyltetrahydrofolate cyclo-ligase: ftcD.
  Tetrahydrofolate <=> 10-Formyltetrahydrofolate. L-Methionyl-tRNA + 10-Formyltetrahydrofolate <=> Tetrahydrofolate + N-Formylmethionyl-tRNA (R03940, EC 2.1.2.9). Catalysed by methionyl-tRNA formyltransferase: fmt (A20_1381c).
  Tetrahydrofolate <=> 5,10-Methenyltetrahydrofolate. 5'-Phosphoribosylglycinamide + 5,10-Methenyltetrahydrofolate + H2O <=> 5'-Phosphoribosyl-N-formylglycinamide + Tetrahydrofolate (R04326, EC 2.1.2.2). Catalysed by phosphoribosylglycinamide formyltransferase 1: purN.
  Folate <=> Tetrahydrofolate. Tetrahydrofolate + 2 NADP+ <=> Folate + 2 NADPH + 2 H+ (R00940, EC 1.5.1.3). Catalysed by dihydrofolate reductase: dhfR.
  Dihydrofolate <=> Folate. Dihydrofolate + NADP+ <=> Folate + NADPH + H+ (R02236, EC 1.5.1.3). Catalysed by dihydrofolate reductase: dhfR.
  Adenosine <=> Adenine. Adenosine + Orthophosphate <=> Adenine + alpha-D-Ribose 1-phosphate (R01561, EC 2.4.2.1). Catalysed by purine-nucleoside phosphorylase: punA; purine-nucleoside phosphorylase: deoD.
  AMP <=> Adenine. AMP + Diphosphate <=> Adenine + 5-Phospho-alpha-D-ribose 1-diphosphate (R00190, EC 2.4.2.7). Catalysed by adenine phosphoribosyltransferase: apt (A20_0772).
  dATP <=> dADP. dATP + Pyruvate <=> dADP + Phosphoenolpyruvate (R01138, EC 2.7.1.40). Catalysed by pyruvate kinase: pyk.
  dADP <=> dAMP. ATP + dAMP <=> ADP + dADP (R01547, EC 2.7.4.3). Catalysed by adenylate kinase: adk.
  dAMP <=> Deoxyadenosine. dAMP + H2O <=> Deoxyadenosine + Orthophosphate (R02088, EC 3.1.3.5). Catalysed by 5'-nucleotidase: A20_0719c.
  Deoxyadenosine <=> Adenine. Deoxyadenosine + Orthophosphate <=> Adenine + 2-Deoxy-D-ribose 1-phosphate (R02557, EC 2.4.2.1). Catalysed by purine-nucleoside phosphorylase: punA; purine-nucleoside phosphorylase: deoD.
  ATP <=> dATP. ATP + Formate <=> dATP + CO2 + H2O (R11634, EC 1.1.98.6). Catalysed by ribonucleoside-triphosphate reductase (formate): nrdD.
  L-Methionine <=> L-Methionine S-oxide. L-Methionine + Thioredoxin disulfide + H2O <=> L-Methionine S-oxide + Thioredoxin (R02025, EC 1.8.4.14). Catalysed by L-methionine (R)-S-oxide reductase: A20_1147c.
  1-(5'-Phosphoribosyl)-5-amino-4-imidazolecarboxamide <=> 5-Amino-4-imidazolecarboxyamide. 1-(5'-Phosphoribosyl)-5-amino-4-imidazolecarboxamide + Diphosphate <=> 5-Amino-4-imidazolecarboxyamide + 5-Phospho-alpha-D-ribose 1-diphosphate (R04378, EC 2.4.2.7). Catalysed by adenine phosphoribosyltransferase: apt.
  Hypoxanthine <=> Deoxyinosine. Deoxyinosine + Orthophosphate <=> Hypoxanthine + 2-Deoxy-D-ribose 1-phosphate (R02748, EC 2.4.2.1). Catalysed by purine-nucleoside phosphorylase: punA; purine-nucleoside phosphorylase: deoD.
  IMP <=> Hypoxanthine. IMP + Diphosphate <=> Hypoxanthine + 5-Phospho-alpha-D-ribose 1-diphosphate (R01132, EC 2.4.2.8). Catalysed by hypoxanthine phosphoribosyltransferase: hpt.
  IMP <=> GMP. IMP + Ammonia + NADP+ <=> GMP + NADPH + H+ (R01134, EC 1.7.1.7). Catalysed by GMP reductase: guaC (A20_0895).
  Dimethylallyl diphosphate <=> tRNA containing 6-isopentenyladenosine. Dimethylallyl diphosphate + tRNA adenine <=> Diphosphate + tRNA containing 6-isopentenyladenosine (R01122, EC 2.5.1.75). Catalysed by tRNA dimethylallyltransferase: miaA (A20_0766).
  3-Methyl-2-oxobutanoic acid <=> L-Valine. L-Valine + Pyruvate <=> 3-Methyl-2-oxobutanoic acid + L-Alanine (R01215, EC 2.6.1.66). Catalysed by alanine-synthesizing transaminase: aspC.
  2-Oxobutanoate <=> Propanoyl-CoA. 2-Oxobutanoate + CoA <=> Propanoyl-CoA + Formate (R06987, EC 2.3.1.54). Catalysed by formate C-acetyltransferase: pflB.
  D-Fructose <=> D-Fructose 6-phosphate. ATP + D-Fructose <=> ADP + D-Fructose 6-phosphate (R00760, EC 2.7.1.4). Catalysed by fructokinase: scrK (A20_1588c).
  D-Fructose 1-phosphate <=> Glycerone phosphate. D-Fructose 1-phosphate <=> Glycerone phosphate + D-Glyceraldehyde (R02568, EC 4.1.2.13). Catalysed by fructose-bisphosphate aldolase, class II: fba.
  D-Fructose 1-phosphate <=> D-Fructose 1,6-bisphosphate. ATP + D-Fructose 1-phosphate <=> ADP + D-Fructose 1,6-bisphosphate (R13203, EC 2.7.1.56). Catalysed by 1-phosphofructokinase: pfkB (A20_0704).
  D-Mannose <=> D-Mannose 6-phosphate. Protein N(pi)-phospho-L-histidine + D-Mannose <=> Protein histidine + D-Mannose 6-phosphate (R02630, EC 2.7.1.191). Catalysed by mannose PTS system EIIA component: A20_0820; mannose PTS system EIIAB component: manX (A20_1528); mannose PTS system EIIC component: manM (A20_1529); mannose PTS system EIID component: ptsD (A20_0823), manN (A20_1530).
  D-Fructose <=> D-Fructose 1-phosphate. Protein N(pi)-phospho-L-histidine + D-Fructose <=> Protein histidine + D-Fructose 1-phosphate (R03232, EC 2.7.1.202). Catalysed by fructose PTS system EIIBC or EIIC component: fruA (A20_0705).
  beta-D-Glucose <=> beta-D-Glucose 6-phosphate. ATP + beta-D-Glucose <=> ADP + beta-D-Glucose 6-phosphate (R01600, EC 2.7.1.2). Catalysed by glucokinase: glcK.
  CMP <=> Cytidine. CMP + H2O <=> Cytidine + Orthophosphate (R00511, EC 3.1.3.5, 3.1.3.-). Catalysed by 5'-nucleotidase: A20_0719c; pyrimidine 5'-nucleotidase: yjjG (A20_0829).
  Cytidine <=> Uridine. Cytidine + H2O <=> Uridine + Ammonia (R01878, EC 3.5.4.5). Catalysed by cytidine deaminase: cdd (A20_0979c).
  CMP <=> Cytidine. ATP + Cytidine <=> ADP + CMP (R00513, EC 2.7.1.48). Catalysed by uridine kinase: udk (A20_1150c).
  CMP <=> Cytidine. UTP + Cytidine <=> UDP + CMP (R00516). Catalysed by uridine kinase: udk.
  CMP <=> Cytidine. GTP + Cytidine <=> GDP + CMP (R00517, EC 2.7.1.48). Catalysed by uridine kinase: udk.
  CMP <=> Cytidine. dATP + Cytidine <=> dADP + CMP (R01548). Catalysed by uridine kinase: udk.
  CMP <=> Cytidine. dGTP + Cytidine <=> dGDP + CMP (R02091). Catalysed by uridine kinase: udk.
  CMP <=> Cytidine. dCTP + Cytidine <=> dCDP + CMP (R02371). Catalysed by uridine kinase: udk.
  CMP <=> Cytidine. dUTP + Cytidine <=> dUDP + CMP (R02372). Catalysed by uridine kinase: udk.
  CDP <=> CMP. ATP + CMP <=> ADP + CDP (R00512, EC 2.7.4.25). Catalysed by CMP/dCMP kinase: cmk (A20_0662).
  dUDP <=> dUMP. ATP + dUMP <=> ADP + dUDP (R02098, EC 2.7.4.9). Catalysed by dTMP kinase: tmk.
  dUMP <=> dCMP. dCMP + H2O <=> dUMP + Ammonia (R01663, EC 3.5.4.12). Catalysed by dCMP deaminase: comEB (A20_1596c).
  dUTP <=> UTP. UTP + Formate <=> dUTP + CO2 + H2O (R11635, EC 1.1.98.6). Catalysed by ribonucleoside-triphosphate reductase (formate): nrdD.
  CTP <=> dCTP. CTP + Formate <=> dCTP + CO2 + H2O (R11636, EC 1.1.98.6). Catalysed by ribonucleoside-triphosphate reductase (formate): nrdD.
  Glutaconyl-1-CoA <=> Crotonoyl-CoA. Glutaconyl-1-CoA <=> Crotonoyl-CoA + CO2 (R03028, EC 1.3.8.6, 7.2.4.5). Catalysed by carboxybiotin decarboxylase: gcdB.
  L-Serine <=> Dehydroalanine. L-Serine <=> Dehydroalanine + H2O (R00590, EC 4.3.1.17). Catalysed by L-serine dehydratase: sdaAB, sdaAA.
  L-Serine <=> 5,10-Methylenetetrahydromethanopterin. L-Serine + 5,6,7,8-Tetrahydromethanopterin <=> 5,10-Methylenetetrahydromethanopterin + Glycine + H2O (R09099, EC 2.1.2.1). Catalysed by glycine hydroxymethyltransferase: glyA.
  Hydroxyproline <=> L-1-Pyrroline-3-hydroxy-5-carboxylate. Hydroxyproline + NAD+ <=> L-1-Pyrroline-3-hydroxy-5-carboxylate + NADH + H+ (R03291, EC 1.5.1.2). Catalysed by pyrroline-5-carboxylate reductase: proC.
  Hydroxyproline <=> L-1-Pyrroline-3-hydroxy-5-carboxylate. Hydroxyproline + NADP+ <=> L-1-Pyrroline-3-hydroxy-5-carboxylate + NADPH + H+ (R03293, EC 1.5.1.2). Catalysed by pyrroline-5-carboxylate reductase: proC.
  alpha-D-Ribose 1-phosphate <=> D-Ribose 5-phosphate (R01057, EC 5.4.2.2, 5.4.2.7). Catalysed by phosphoglucomutase: pgmA, pgm; phosphopentomutase: deoB (A20_0737).
  UMP <=> Uridine. UMP + H2O <=> Uridine + Orthophosphate (R00963, EC 3.1.3.5, 3.1.3.-). Catalysed by 5'-nucleotidase: A20_0719c; pyrimidine 5'-nucleotidase: yjjG.
  UMP <=> Uracil. UMP + Diphosphate <=> Uracil + 5-Phospho-alpha-D-ribose 1-diphosphate (R00966, EC 2.4.2.9). Catalysed by uracil phosphoribosyltransferase: upp (A20_0375); pyrimidine operon attenuation protein / uracil phosphoribosyltransferase: pyrR (A20_0683).
  UMP <=> Uridine. UTP + Uridine <=> UDP + UMP (R00967). Catalysed by uridine kinase: udk.
  UMP <=> Uridine. GTP + Uridine <=> GDP + UMP (R00968, EC 2.7.1.48). Catalysed by uridine kinase: udk.
  UMP <=> Uridine. ITP + Uridine <=> IDP + UMP (R00970). Catalysed by uridine kinase: udk.
  UMP <=> Uridine. dGTP + Uridine <=> dGDP + UMP (R01880). Catalysed by uridine kinase: udk.
  UMP <=> Uridine. dTTP + Uridine <=> dTDP + UMP (R02097). Catalysed by uridine kinase: udk.
  UMP <=> Uridine. dCTP + Uridine <=> dCDP + UMP (R02327). Catalysed by uridine kinase: udk.
  UMP <=> Uridine. dUTP + Uridine <=> dUDP + UMP (R02332). Catalysed by uridine kinase: udk.
  Riboflavin <=> FMN. FMN + H2O <=> Riboflavin + Orthophosphate (R00548, EC 3.1.3.2). Catalysed by acid phosphatase (class B): aphA (A20_0874).
  Thiamin diphosphate <=> Thiamin monophosphate. Thiamin diphosphate + H2O <=> Thiamin monophosphate + Orthophosphate (R00615, EC 3.6.1.-). Catalysed by ribosome biogenesis GTPase / thiamine phosphate phosphatase: rsgA.
  Thiamin diphosphate <=> Thiamin triphosphate. Thiamin diphosphate + ADP <=> Thiamin triphosphate + AMP (R11319, EC 2.7.4.3). Catalysed by adenylate kinase: adk.
  Inositol 1-phosphate <=> myo-Inositol. Inositol 1-phosphate + H2O <=> myo-Inositol + Orthophosphate (R01185, EC 3.1.3.25). Catalysed by myo-inositol-1(or 4)-monophosphatase: suhB.
  UDP-N-acetylmuramoyl-L-alanyl-gamma-D-glutamyl-meso-2,6-diaminopimelate <=> UDP-N-acetylmuramoyl-L-alanyl-D-glutamyl-6-carboxy-L-lysyl-D-alanyl-D-alanine. ATP + UDP-N-acetylmuramoyl-L-alanyl-gamma-D-glutamyl-meso-2,6-diaminopimelate + D-Alanyl-D-alanine <=> ADP + Orthophosphate + UDP-N-acetylmuramoyl-L-alanyl-D-glutamyl-6-carboxy-L-lysyl-D-alanyl-D-alanine (R04617, EC 6.3.2.10). Catalysed by UDP-N-acetylmuramoyl-tripeptide--D-alanyl-D-alanine ligase: murF (A20_1191c).
  UDP-N-acetylmuramoyl-L-alanyl-D-glutamyl-6-carboxy-L-lysyl-D-alanyl-D-alanine <=> Undecaprenyl-diphospho-N-acetylmuramoyl-L-alanyl-D-glutamyl-meso-2,6-diaminopimeloyl-D-alanyl-D-alanine. UDP-N-acetylmuramoyl-L-alanyl-D-glutamyl-6-carboxy-L-lysyl-D-alanyl-D-alanine + di-trans,poly-cis-Undecaprenyl phosphate <=> UMP + Undecaprenyl-diphospho-N-acetylmuramoyl-L-alanyl-D-glutamyl-meso-2,6-diaminopimeloyl-D-alanyl-D-alanine (R05630, EC 2.7.8.13). Catalysed by phospho-N-acetylmuramoyl-pentapeptide-transferase: mraY (A20_1409c).
  Undecaprenyl-diphospho-N-acetylmuramoyl-L-alanyl-D-glutamyl-meso-2,6-diaminopimeloyl-D-alanyl-D-alanine <=> Undecaprenyl-diphospho-N-acetylmuramoyl-(N-acetylglucosamine)-L-alanyl-D-glutamyl-meso-2,6-diaminopimeloyl-D-alanyl-D-alanine. Undecaprenyl-diphospho-N-acetylmuramoyl-L-alanyl-D-glutamyl-meso-2,6-diaminopimeloyl-D-alanyl-D-alanine + UDP-N-acetyl-alpha-D-glucosamine <=> Undecaprenyl-diphospho-N-acetylmuramoyl-(N-acetylglucosamine)-L-alanyl-D-glutamyl-meso-2,6-diaminopimeloyl-D-alanyl-D-alanine + UDP (R05032, EC 2.4.1.227). Catalysed by UDP-N-acetylglucosamine--N-acetylmuramyl-(pentapeptide) pyrophosphoryl-undecaprenol N-acetylglucosamine transferase: murG (A20_1286c).
  Sucrose <=> D-Glucose + D-Fructose. Sucrose + H2O <=> D-Fructose + D-Glucose (R00801, EC 3.2.1.26). Catalysed by beta-fructofuranosidase: scrB (A20_1591).
  alpha,alpha'-Trehalose 6-phosphate <=> D-Glucose. H2O + alpha,alpha'-Trehalose 6-phosphate <=> D-Glucose + D-Glucose 6-phosphate (R00837, EC 3.2.1.93). Catalysed by trehalose-6-phosphate hydrolase: treC (A20_1826c).
  (Indol-3-yl)acetamide <=> Indole-3-acetate. (Indol-3-yl)acetamide + H2O <=> Indole-3-acetate + Ammonia (R03096, EC 3.5.1.4). Catalysed by amidase: amiC.
  Nicotinate D-ribonucleotide <=> Nicotinate. Nicotinate D-ribonucleotide + Diphosphate + ADP + Orthophosphate <=> Nicotinate + 5-Phospho-alpha-D-ribose 1-diphosphate + ATP + H2O + H+ (R01724, EC 6.3.4.21). Catalysed by nicotinate phosphoribosyltransferase: A20_1401c.
  Nicotinate D-ribonucleotide <=> Nicotinate D-ribonucleoside. Nicotinate D-ribonucleotide + H2O <=> Nicotinate D-ribonucleoside + Orthophosphate (R03346, EC 3.1.3.5). Catalysed by 5'-nucleotidase: A20_0719c.
  Nicotinate D-ribonucleoside <=> Nicotinate. Nicotinate D-ribonucleoside + Orthophosphate <=> Nicotinate + alpha-D-Ribose 1-phosphate + H+ (R02295, EC 2.4.2.1). Catalysed by purine-nucleoside phosphorylase: punA; purine-nucleoside phosphorylase: deoD.
  NAD+ <=> Nicotinamide. NAD+ + H2O <=> Nicotinamide + ADP-ribose (R00102, EC 3.2.2.5). Catalysed by NAD+ glycohydrolase: nga (A20_0190).
  NAD+ <=> NADP+. ATP + NAD+ <=> ADP + NADP+ (R00104, EC 2.7.1.23). Catalysed by NAD+ kinase: ppnK (A20_0887).
  dGDP <=> dGTP. dGTP + Pyruvate <=> dGDP + Phosphoenolpyruvate (R01858, EC 2.7.1.40). Catalysed by pyruvate kinase: pyk.
  dGDP <=> dGMP. ATP + dGMP <=> ADP + dGDP (R02090, EC 2.7.4.8). Catalysed by guanylate kinase: gmk.
  dCDP <=> dCMP. ATP + dCMP <=> ADP + dCDP (R01665, EC 2.7.4.25). Catalysed by CMP/dCMP kinase: cmk.
  L-Alanine <=> D-Alanine (R00401, EC 5.1.1.1). Catalysed by alanine racemase: alr (A20_1582c).
  2,3-Dihydroxytoluene <=> 2-Hydroxy-6-keto-2,4-heptadienoate. 2,3-Dihydroxytoluene + Oxygen <=> 2-Hydroxy-6-keto-2,4-heptadienoate (R04089, EC 1.13.11.2). Catalysed by catechol 2,3-dioxygenase: A20_1832.
  L-Citrulline <=> L-Arginine. L-Arginine + H2O <=> L-Citrulline + Ammonia (R00552, EC 3.5.3.6). Catalysed by arginine deiminase: arcA (A20_1308c).
  4-Guanidinobutanamide <=> 4-Guanidinobutanoate. 4-Guanidinobutanamide + H2O <=> 4-Guanidinobutanoate + Ammonia (R03180, EC 3.5.1.4). Catalysed by amidase: amiC.
  Pyridoxamine phosphate <=> Pyridoxamine. ATP + Pyridoxamine <=> ADP + Pyridoxamine phosphate (R02493, EC 2.7.1.35). Catalysed by pyridoxine kinase: pdxK, thiD.
  O-Phospho-L-serine <=> L-Cysteine. O-Phospho-L-serine + Hydrogen sulfide <=> L-Cysteine + Orthophosphate (R07274, EC 2.5.1.47). Catalysed by cysteine synthase: cysK.
  Thymidine <=> dTMP. ATP + Thymidine <=> ADP + dTMP (R01567, EC 2.7.1.21). Catalysed by thymidine kinase: tdk (A20_0900).
  Thymidine <=> dTMP. dTMP + H2O <=> Thymidine + Orthophosphate (R01569, EC 3.1.3.5, 3.1.3.-). Catalysed by 5'-nucleotidase: A20_0719c; pyrimidine 5'-nucleotidase: yjjG.
  Biotin <=> Biotinyl-5'-AMP. ATP + Biotin <=> Diphosphate + Biotinyl-5'-AMP (R01074, EC 6.3.4.15). Catalysed by BirA family transcriptional regulator, biotin operon repressor / biotin---[acetyl-CoA-carboxylase] ligase: birA (A20_1144).
  Biotinyl-5'-AMP <=> Holo-[carboxylase]. Biotinyl-5'-AMP + Apo-[carboxylase] <=> AMP + Holo-[carboxylase] (R05145, EC 6.3.4.15). Catalysed by BirA family transcriptional regulator, biotin operon repressor / biotin---[acetyl-CoA-carboxylase] ligase: birA.
  HCO3- <=> CO2. HCO3- + H+ <=> CO2 + H2O (R10092, EC 4.2.1.1). Catalysed by carbonic anhydrase: A20_0247.
  Starch <=> Dextrin. Starch <=> Dextrin + Maltose (R02112, EC 3.2.1.133). Catalysed by cyclomaltodextrinase / maltogenic alpha-amylase / neopullulanase: nplT (A20_1100c).
  Starch <=> Cyclomaltodextrin (R11260, EC 2.4.1.19). Catalysed by cyclomaltodextrin glucanotransferase: amyA (A20_1099c).
  Cyclomaltodextrin <=> Maltodextrin. Cyclomaltodextrin + H2O <=> Maltodextrin (R03122, EC 3.2.1.54). Catalysed by cyclomaltodextrinase / maltogenic alpha-amylase / neopullulanase: nplT.
  Maltodextrin <=> Maltose. Maltodextrin + H2O <=> Maltose (R11262, EC 3.2.1.133). Catalysed by cyclomaltodextrinase / maltogenic alpha-amylase / neopullulanase: nplT.
  Maltose <=> D-Glucose. Amylose + n D-Glucose <=> n Maltose (R05196, EC 2.4.1.25). Catalysed by 4-alpha-glucanotransferase: malQ.
  Tetrahydrobiopterin <=> 7,8-Dihydrobiopterin. Tetrahydrobiopterin + NADP+ <=> 7,8-Dihydrobiopterin + NADPH + H+ (R11765, EC 1.5.1.3). Catalysed by dihydrofolate reductase: dhfR.
  N-Acetylneuraminate <=> N-Acetyl-D-mannosamine. N-Acetylneuraminate <=> N-Acetyl-D-mannosamine + Pyruvate (R01811, EC 4.1.3.3). Catalysed by N-acetylneuraminate lyase: nanH (A20_0263).
  (GalNAc)2 (GlcA)1 (S)2 <=> DWA-2. G12336 + H2O <=> DWA-2 + N-Acetylgalactosamine 4-sulfate (R07825, EC 3.2.1.35). Catalysed by hyaluronoglucosaminidase: hyl.
  Propanoate <=> Propanoyl phosphate. ATP + Propanoate <=> ADP + Propanoyl phosphate (R01353, EC 2.7.2.1). Catalysed by acetate kinase: ackA.
  D-Galactosamine 6-phosphate <=> D-Tagatose 6-phosphate. D-Galactosamine 6-phosphate + H2O <=> D-Tagatose 6-phosphate + Ammonia (R08365, EC 3.5.99.-). Catalysed by D-galactosamine 6-phosphate deaminase/isomerase: agaS (A20_0587).

The pathway described above: Metabolic pathways - Streptococcus pyogenes A20 (serotype M1)
KEGG pathway spya01100
